One subsystem of FSW8-bin-3_model_KBase_model (celawson87/reverseEcology), a genome-scale metabolic model of an organism or community that the file does not name: 11 reactions and 13 genes.
The model file names no subsystems; reactions are grouped by the subsystem or pathway that their identifiers have in BiGG, VMH, KEGG or MetaCyc, so a group may be only a fragment of its pathway.

reaction | equation | compartment | EC | gene rule | PMID
acetyl CoA L serine O acetyltransferase | Acetyl-CoA + L-Serine -> CoA + O-Acetyl-L-serine | cytosol_0 | 2.3.1.30 | FSW8-bin-3.genome.CDS.3159 | -
O3 acetyl L serine hydrogen sulfide 2 amino 2 carboxyethyltransferase | H2S + O-Acetyl-L-serine -> Acetate + L-Cysteine | cytosol_0 | 2.5.1.47, 2.5.1.65 | FSW8-bin-3.genome.CDS.3158 | -
O-Acetyl-L-homoserine succinate-lyase (adding cysteine) | L-Cysteine + O-Acetyl-L-homoserine <-> Acetate + H+ + Cystathionine | cytosol_0 | 2.5.1.48 | FSW8-bin-3.genome.CDS.1629 | -
O4 succinyl L homoserine hydrogen sulfide S 3 amino 3 carboxypropyltransferase | H2S + O-Succinyl-L-homoserine -> Succinate + Homocysteine | cytosol_0 | 2.5.1.-, 2.5.1.48 | FSW8-bin-3.genome.CDS.2408 or FSW8-bin-3.genome.CDS.1716 | -
5-Methyltetrahydrofolate:L-homocysteine S-methyltransferase | Homocysteine + 5-Methyltetrahydrofolate <-> L-Methionine + Tetrahydrofolate | cytosol_0 | 2.1.1.13 | FSW8-bin-3.genome.CDS.2687 or FSW8-bin-3.genome.CDS.2958 | -
L-methionine:oxidized-thioredoxin S-oxidoreductase | H2O + L-Methionine + trdox <-> L-Methionine S-oxide + trdrd | cytosol_0 | 1.8.4.13, 1.8.4.14 | FSW8-bin-3.genome.CDS.1815 or FSW8-bin-3.genome.CDS.1626 | -
O acetyl L homoserine acetate lyase L homocysteine forming | H2S2O3 + O-Acetyl-L-homoserine + trdrd -> Acetate + H+ + Sulfite + Homocysteine + trdox | cytosol_0 | - | FSW8-bin-3.genome.CDS.1716 or FSW8-bin-3.genome.CDS.2408 | -
S-Adenosyl-L-homocysteine hydrolase | H2O + S-Adenosyl-homocysteine <-> Homocysteine + Adenosine | cytosol_0 | 3.3.1.1 | ((FSW8-bin-3.genome.CDS.2763)) or ((FSW8-bin-3.genome.CDS.1808 or FSW8-bin-3.genome.CDS.2970)) | -
O Succinyl L homoserine succinate lyase deaminating 2 oxobutanoate forming | H2O + O-Succinyl-L-homoserine -> NH3 + Succinate + H+ + 2-Oxobutyrate | cytosol_0 | 2.5.1.48, 4.3.1.- | FSW8-bin-3.genome.CDS.1629 | -
Acetyl-CoA:L-homoserine O-acetyltransferase | Acetyl-CoA + L-Homoserine -> CoA + O-Acetyl-L-homoserine | cytosol_0 | 2.3.1.31 | FSW8-bin-3.genome.CDS.3086 | -
O acetyl L homoserine hydrogen sulfide S 3 amino 3 carboxypropyltransferase | H2S + O-Acetyl-L-homoserine -> Acetate + Homocysteine | cytosol_0 | 2.5.1.49, 4.2.99.10 | FSW8-bin-3.genome.CDS.2408 or FSW8-bin-3.genome.CDS.1716 | -

Subsystem: Cysteine and methionine metabolism